Thiamine metabolism in Saccharomyces cerevisiae S288C
Subsystem of The Consensus Genome-Scale Metabolic Model of Yeast (hongzhonglu/digital_cell_course), a genome-scale metabolic model of Saccharomyces cerevisiae S288C. It holds 8 reactions and 5 genes.

1. 4-amino-5-hydroxymethyl-2-methylpyrimidine synthetase (r_1603)
   5'-phosphoribosyl-5-aminoimidazole -> 4-amino-5-hydroxymethyl-2-methylpyrimidine + glycolaldehyde + H+ + phosphate  (cytoplasm)
   Genes: THI5
   MetaNetX MNXR95632
   Note: model.S(601,2491) curated (PR #222)

2. hydroxymethylpyrimidine kinase (ATP) (r_0561), EC 2.7.1.49, 2.7.4.7
   4-amino-5-hydroxymethyl-2-methylpyrimidine + ATP -> 4-amino-2-methyl-5-phosphomethylpyrimidine + ADP + H+  (cytoplasm)
   Genes: THI20 or THI21 or THI22
   KEGG R03471; MetaNetX MNXR100664

3. phosphomethylpyrimidine kinase (r_0903), EC 2.7.1.49, 2.7.4.7
   4-amino-2-methyl-5-phosphomethylpyrimidine + ATP -> 4-amino-2-methyl-5-diphosphomethylpyrimidine + ADP  (cytoplasm)
   Genes: THI20 or THI21 or THI22
   Evidence: PMID 10383756
   KEGG R04509; MetaNetX MNXR103045

4. thiamine-phosphate diphosphorylase (r_1036), EC 2.5.1.3, 2.7.1.50
   4-amino-2-methyl-5-diphosphomethylpyrimidine + 4-methyl-5-(2-phosphonooxyethyl)thiazole + H+ -> diphosphate + TMP  (cytoplasm)
   Genes: THI6
   KEGG R03223; MetaNetX MNXR104908

5. thiamine-phosphate kinase (r_2069)
   ATP + TMP -> ADP + TDP  (cytoplasm)
   KEGG R00617; MetaNetX MNXR104907

6. thiaminase (r_2065)
   H2O + thiamine -> 4-amino-5-hydroxymethyl-2-methylpyrimidine + 5-(2-hydroxyethyl)-4-methylthiazole + H+  (cytoplasm)
   KEGG R02133; MetaNetX MNXR104901

7. thiazole phosphate synthesis (ribose 5-phosphate) (r_2070)
   H+ + L-cysteine + L-glycine + O-acetyl-L-homoserine + ribose-5-phosphate -> 4-methyl-5-(2-phosphonooxyethyl)thiazole + acetate + ammonium + CO2 + gamma-aminobutyrate + 3 H2O + pyruvate  (cytoplasm)
   MetaNetX MNXR104860

8. thiazole phosphate synthesis (xylulose 5-phosphate) (r_2071)
   D-xylulose 5-phosphate + H+ + L-cysteine + L-glycine + O-acetyl-L-homoserine -> 4-methyl-5-(2-phosphonooxyethyl)thiazole + acetate + ammonium + CO2 + gamma-aminobutyrate + 3 H2O + pyruvate  (cytoplasm)
   MetaNetX MNXR104859

Genes: THI20, THI21, THI22, THI6, THI5